Cardiolipin Biosynthesis CL(14:0/18:2(9Z,11Z)/18:2(9Z,11Z)/i-21:0) (SMP0201022, PW202715)

Organism: Homo sapiens
Category: Metabolite Pathway / Metabolic

Summary:
Cardiolipin (CL) is an important component of the inner mitochondrial membrane where it constitutes about 20% of the total lipid composition. It is essential for the optimal function of numerous enzymes that are involved in mitochondrial energy metabolism (Wikipedia). Cardiolipin biosynthesis occurs mainly in the mitochondria, but there also exists an alternative synthesis route for CDP-diacylglycerol that takes place in the endoplasmic reticulum. This second route may supplement this pathway. All membrane-localized enzymes are coloured dark green in the image. First, dihydroxyacetone phosphate (or glycerone phosphate) from glycolysis is used by the cytosolic enzyme glycerol-3-phosphate dehydrogenase [NAD(+)] to synthesize sn-glycerol 3-phosphate. Second, the mitochondrial outer membrane enzyme glycerol-3-phosphate acyltransferase esterifies an acyl-group to the sn-1 position of sn-glycerol 3-phosphate to form 1-acyl-sn-glycerol 3-phosphate (lysophosphatidic acid or LPA). Third, the enzyme 1-acyl-sn-glycerol-3-phosphate acyltransferase converts LPA into phosphatidic acid (PA or 1,2-diacyl-sn-glycerol 3-phosphate) by esterifying an acyl-group to the sn-2 position of the glycerol backbone. PA is then transferred to the inner mitochondrial membrane to continue cardiolipin synthesis. Fourth, magnesium-dependent phosphatidate cytidylyltransferase catalyzes the conversion of PA into CDP-diacylglycerol. Fifth, CDP-diacylglycerol--glycerol-3-phosphate 3-phosphatidyltransferase synthesizes phosphatidylglycerophosphate (PGP). Sixth, phosphatidylglycerophosphatase and protein-tyrosine phosphatase dephosphorylates PGP to form phosphatidylglycerol (PG). Last, cardiolipin synthase catalyzes the synthesis of cardiolipin by transferring a phosphatidyl group from a second CDP-diacylglycerol to PG. It requires a divalent metal cation cofactor.

Reactions among these elements:
1. Dihydroxyacetone phosphate + NADH => Glycerol 3-phosphate + NAD; catalysed by Glycerol-3-phosphate dehydrogenase [NAD(+)], cytoplasmic (GPD1)
2. Tetradecanoyl-CoA  + Glycerol 3-phosphate => Coenzyme A + LysoPA(14:0/0:0); catalysed by Glycerol-3-phosphate acyltransferase (GPAM), glycerol-3-phosphate acyltransferase

Proteins:
Glycerol-3-phosphate dehydrogenase [NAD(+)], cytoplasmic (GPD1, P21695); 1-Acyl-sn-glycerol-3-phosphate acyltransferase epsilon (AGPAT5, Q9NUQ2); Phosphatidate cytidylyltransferase 2 (CDS2, O95674); CDP-diacylglycerol--glycerol-3-phosphate 3-phosphatidyltransferase, mitochondrial (PGS1, Q32NB8); Phosphatidylglycerophosphatase and protein-tyrosine phosphatase 1 (PTPMT1, Q8WUK0); Cardiolipin synthase (CRLS1, Q9UJA2); Glycerol-3-phosphate acyltransferase

Genes in the diagram:
GPAM

Metabolites:
(9Z,11Z)-Octadecadienoyl-CoA; CDP-DG(18:2(9Z,11Z)/i-21:0); Coenzyme A; Cytidine monophosphate; Cytidine triphosphate; Dihydroxyacetone phosphate; Glycerol 3-phosphate; Hydrogen Ion; LysoPA(14:0/0:0); NAD; NADH; PG(16:0/16:0); Phosphate; Pyrophosphate; Tetradecanoyl-CoA ; Water

References:
PMID 16678169, PMID 21173190, PMID 22409430, PMID 18238778, PMID 16460752, PMID 24549054, PMID 7772607, PMID 14702039, PMID 17974005